One subsystem of SRR9221926.asm1 (Gibbons-Lab/2021_microbiome_course_data), a genome-scale metabolic model of an organism or community that the file does not name: 3 reactions and 3 genes.
The model file names no subsystems; reactions are grouped by the subsystem or pathway that their identifiers have in BiGG, VMH, KEGG or MetaCyc, so a group may be only a fragment of its pathway.

1. Phosphoribosylamine---glycine ligase, EC 6.3.4.13
   ATP + Glycine + 5-Phospho-beta-D-ribosylamine <=> ADP + N1-(5-Phospho-D-ribosyl)glycinamide + H+ + Phosphate  (cytosol)
   Genes: k141_782_307

2. Phosphoribosylformylglycinamidine cyclo-ligase, EC 6.3.3.1
   ATP + 2-(Formamido)-N1-(5-phospho-D-ribosyl)acetamidine => ADP + 5-amino-1-(5-phospho-D-ribosyl)imidazole + Phosphate + H+  (cytosol)
   Genes: k141_782_304

3. Phosphoribosylaminoimidazole carboxylase  ATP dependent
   5-amino-1-(5-phospho-D-ribosyl)imidazole + ATP + CO2 + H2O => 5-amino-1-(5-phospho-D-ribosyl)imidazole-4-carboxylate + ADP + 2 H+ + Phosphate  (cytosol)
   Genes: k141_782_301

Genes: k141_782_301, k141_782_307, k141_782_304

Subsystem: Purine metabolism (De novo)